A KEGG organism pathway
Organism: Salmonella enterica subsp. enterica serovar Agona 24249 (Prokaryotes > Bacteria > Enterobacteria > Salmonella)
Genes are placed on KEGG's reference pathway by orthology. The organism may not use every step.

Genes
- Q786_07990: endonuclease IV [K10773; EC 3.2.2.-, 4.2.99.18]
- Q786_12840: uracil-DNA glycosylase [K03648; EC 3.2.2.27]
- Q786_15075: adenine DNA glycosylase [K03575; EC 3.2.2.31]
- Q786_18220: 5-hydroxymethyluracil DNA glycosylase [K10563; EC 3.2.2.23, 4.2.99.18]
- Q786_03525: endoribonuclease SymE [K05522; EC 3.2.2.-, 4.2.99.18]
- Q786_10490: 3-methyl-adenine DNA glycosylase [K01247; EC 3.2.2.21]
- Q786_17790: DNA-3-methyladenine glycosylase [K01246; EC 3.2.2.20]
- Q786_15665: DNA glycosylase [K03649; EC 3.2.2.28]
- Q786_08745: exonuclease III [K01142; EC 3.1.11.2]
- Q786_10935: endonuclease V [K01151; EC 3.1.21.2]
- Q786_19605: DNA polymerase I [K02335; EC 2.7.7.7]
- Q786_14720: ssDNA exonuclease RecJ [K07462; EC 3.1.-.-]
- ligA (Q786_11990): NAD-dependent DNA ligase LigA [K01972; EC 6.5.1.2]
- Q786_18285: DNA ligase [K01972; EC 6.5.1.2]

The pathway described above: Base excision repair - Salmonella enterica subsp. enterica serovar Agona 24249
KEGG pathway sens03410
Class: Genetic Information Processing > Replication and repair

Base excision repair (BER) is the predominant DNA damage repair pathway for the processing of small base lesions, derived from oxidation and alkylation damages. BER is normally defined as DNA repair initiated by lesion-specific DNA glycosylases and completed by either of the two sub-pathways: short-patch BER where only one nucleotide is replaced and long-patch BER where 2-13 nucleotides are replaced. Each sub-pathway of BER relies on the formation of protein complexes that assemble at the site of the DNA lesion and facilitate repair in a coordinated fashion. This process of complex formation appears to provide an increase in specificity and efficiency to the BER pathway, thereby facilitating the maintenance of genome integrity by preventing the accumulation of highly toxic repair intermediates.
